1382920.3 (emmamglass/PATHGENN): Alanine, aspartate and glutamate metabolism
Organism: Helicobacter pylori oki102
14 reactions and 14 genes.
The model file names no subsystems; reactions are grouped by the subsystem or pathway that their identifiers have in BiGG, VMH, KEGG or MetaCyc, so a group may be only a fragment of its pathway.
Gene identifiers with a prefix, such as hpyb:HPOKI102_07800, appear to be sequence matches in KEGG and can belong to other species.

reaction | equation | compartment | EC | gene rule | PMID
L-Alanine:NAD+ oxidoreductase (deaminating) | H2O + L-Alanine + NAD <-> NADH + NH3 + Pyruvate + H+ | cytosol | 1.4.1.1 | hpyb:HPOKI102_07800 | -
Alanine--Glyoxylate Aminotransferase | L-Alanine + Glyoxalate <-> Pyruvate + Glycine | cytosol | 2.6.1.44 | pur:AOC03_11545 | -
ASNN | L-Asparagine + H2O -> L-Aspartate + NH3 | cytosol | 3.5.1.1, 3.5.1.38 | hpyb:HPOKI102_03435 | -
L-Aspartate ammonia-lyase | L-Aspartate <-> NH3 + Fumarate | cytosol | 3.5.1.38, 4.3.1.1 | hpo:HMPREF4655_20951 | -
2-oxoglutarate-glutamate aminotransferase | 2-Oxoglutarate + L-Aspartate <-> L-Glutamate + Oxaloacetate | cytosol | 2.6.1.1 | hpyb:HPOKI102_03655 | -
Glucosamine--Fructose-6-Phosphate Aminotransferase (Isomerizing) | L-Glutamine + D-fructose-6-phosphate <-> L-Glutamate + D-Glucosamine phosphate | cytosol | 2.6.1.16 | hpyo:HPOK113_1446 | -
Glutamate-Ammonia Ligase | ATP + NH3 + L-Glutamate -> ADP + Phosphate + L-Glutamine + H+ | cytosol | 6.3.1.2 | hpyb:HPOKI102_04465 | -
GLUN | H2O + L-Glutamine -> NH3 + L-Glutamate | cytosol | 3.5.1.2, 3.5.1.38, 6.3.5.4 | hpyb:HPOKI102_06560 or hpyb:HPOKI102_04805 or haxi:HAALTHF_04080n | -
GOGAT | NADP + 2 L-Glutamate <-> NADPH + 2-Oxoglutarate + L-Glutamine + H+ | cytosol | 1.4.1.13 | fpe:Ferpe_2010 | -
2-Oxoglutaramate amidohydrolase | 2-Oxoglutaramate + H2O <-> NH3 + 2-Oxoglutarate | cytosol | 3.5.1.-, 3.5.1.111, 3.5.1.3 | hpyb:HPOKI102_01850 | -
Glutamate Dehydrogenase 2 | H2O + NADP + L-Glutamate <-> NADPH + NH3 + 2-Oxoglutarate + H+ | cytosol | 1.4.1.3, 1.4.1.4 | fpe:Ferpe_2010 or hpyb:HPOKI102_05635 | -
(S)-1-Pyrroline-5-Carboxylate:Nadp+ Oxidoreductase | 2 H2O + NADP + 1-Pyrroline-5-carboxylate <-> NADPH + L-Glutamate + H+ | cytosol | 1.5.1.12 | hpyb:HPOKI102_00540 | -
1-Pyrroline-5-Carboxylate Dehydrogenase | 2 H2O + NAD + 1-Pyrroline-5-carboxylate <-> NADH + L-Glutamate + H+ | cytosol | 1.5.1.12 | hpyb:HPOKI102_00540 | -
2-Oxosuccinamate amidohydrolase | 2-Oxosuccinamate + H2O <-> NH3 + Oxaloacetate | cytosol | 3.5.1.-, 3.5.1.3 | hpyb:HPOKI102_01850 | -